AGORA2 Streptococcus agalactiae MRI Z1 025: Tetrahydrobiopterin metabolism
Organism: Streptococcus agalactiae MRI Z1 025
4 reactions and 4 genes.

1. GTP Cyclohydrolase I, EC 3.5.4.16
   GTP + H2O -> 7,8-dihydroneopterin 3-triphosphate(4-) + Formate + H+  (cytosol)
   Genes: 1154867.3.2039_1.peg

2. Tetrahydrobiopterin-4A-Carbinolamine Dehydratase
   4a-hydroxytetrahydrobiopterin -> 6,7-dihydrobiopterin + H2O  (cytosol)
   Genes: WP_000403414.1

3. 6, 7-Dihydropteridine Reductase, EC 1.5.1.34
   6,7-dihydrobiopterin + H+ + NADH -> NAD+ + 5,6,7,8-tetrahydrobiopterin  (cytosol)
   Genes: SAG0143_RS121105 or SAG0143_RS118540

4. NADPH:6, 7-Dihydropteridine Oxidoreductase Ec:1.5.1.34
   6,7-dihydrobiopterin + H+ + NADPH -> NADP+ + 5,6,7,8-tetrahydrobiopterin  (cytosol)
   Genes: SAG0143_RS118540 or SAG0143_RS121105

Genes: SAG0143_RS121105, SAG0143_RS118540, 1154867.3.2039_1.peg, WP_000403414.1